A KEGG organism pathway
Organism: Staphylococcus aureus subsp. aureus MRSA252 (MRSA) (Prokaryotes > Bacteria > Bacilli > Staphylococcus)
Projected from a reference pathway through KEGG orthologs, so not all of it need apply to this organism.

Reactions:
  L-Tyrosine <=> 3-(4-Hydroxyphenyl)pyruvate. L-Tyrosine + 2-Oxoglutarate <=> 3-(4-Hydroxyphenyl)pyruvate + L-Glutamate (R00734, EC 2.6.1.9). Catalysed by histidinol-phosphate aminotransferase: SAR0777, SAR2759.
  Prephenate => 3-(4-Hydroxyphenyl)pyruvate. Prephenate + NAD+ <=> 3-(4-Hydroxyphenyl)pyruvate + CO2 + NADH + H+ (R01728, EC 1.3.1.12). Catalysed by prephenate dehydrogenase: SAR1378.

This pathway is Novobiocin biosynthesis - Staphylococcus aureus subsp. aureus MRSA252 (MRSA).
KEGG pathway sar00401
Class: Metabolism > Biosynthesis of other secondary metabolites
